One subsystem of 1496.3137.PATRIC.KEGGprot.bhi (csbl/cdifficile_diet_interactions), a genome-scale metabolic model of an organism or community that the file does not name: 19 reactions and 72 genes.
The model file names no subsystems; reactions are grouped by the subsystem or pathway that their identifiers have in BiGG, VMH, KEGG or MetaCyc, so a group may be only a fragment of its pathway.
The model names genes by KEGG entries, such as tto:Thethe_01739. These are probably homologs, not this organism's own genes.

1. Protein-N(pai)-phosphohistidine:sugar N(pai)-phosphotransferase, EC 2.7.1.69
   beta-D-Mannose + Protein N-pros-phosphohistidine <-> D-mannose-6-phosphate + Protein histidine  (cytosol)
   Genes: tto:Thethe_01739 or cdf:CD630_32780 or lca:LSEI_2776 or cdf:CD630_04930 or cdf:CD630_30690 or cdc:CD196_0955 or cdf:CD630_30700 or abae:CL176_08740 or lcs:LCBD_0389 or cdf:CD630_30670 or cdf:CD630_04910 or bcl:ABC4073 or tep:TepRe1_1697 or bcoa:BF29_3047 or pdc:CDIF630_03351 or lzh:D1B17_12095 or cdf:CD630_02840 or cdf:CD630_32770 or cdc:CD196_0451

2. D-mannose-6-phosphate aldose-ketose-isomerase, EC 5.3.1.8
   D-mannose-6-phosphate <-> 6-O-phosphonato-beta-D-fructofuranose  (cytosol)
   Genes: cdf:CD630_24910 or pyn:PNA2_1456

3. ATP:D-fructose 6-phosphotransferase, EC 2.7.1.1, 2.7.1.4
   ATP + D-Fructose <-> ADP + H+ + 6-O-phosphonato-beta-D-fructofuranose  (cytosol)
   Genes: cdc:CD196_1726

4. Diphosphate:Beta-D-Fructose-6-Phosphate 1-Phosphotransferase, EC 2.7.1.90
   PPi + 6-O-phosphonato-beta-D-fructofuranose <-> Phosphate + H+ + 1,6-di-O-phosphonato-beta-D-fructofuranose  (cytosol)
   Genes: cdf:CD630_31100

5. D-Mannitol-1-Phosphate:Nad+ 5-Oxidoreductase, EC 1.1.1.140
   NAD + D-mannitol-1-phosphate <-> NADH + H+ + 6-O-phosphonato-beta-D-fructofuranose  (cytosol)
   Genes: cdf:CD630_23310

6. D-Mannose 6-phosphate 1,6-phosphomutase, EC 5.4.2.8
   D-Mannose1-phosphate <-> D-mannose-6-phosphate  (cytosol)
   Genes: lmf:LMOf2365_1901

7. Protein-N(pai)-phosphohistidine:sugar N(pai)-phosphotransferase, EC 2.7.1.69
   D-Fructose + Protein N-pros-phosphohistidine <-> D-fructose-1-phosphate + Protein histidine  (cytosol)
   Genes: tep:TepRe1_2251 or cdf:CD630_25660 or pdc:CDIF630_03298 or cdc:CD196_2867 or cdf:CD630_25670 or cdf:CD630_30150 or hli:HLI_15845 or cdf:CD630_31340 or pdc:CDIF630_03417 or cdc:CD196_0220 or tit:Thit_2024 or cdc:CD196_2334 or cdc:CD196_2124 or puf:UFO1_3332 or roc:HF520_02025 or cdf:CD630_30140 or gwc:GWCH70_3394 or cdf:CD630_25680

8. Fructose-1-Phosphate Kinase, EC 2.7.1.56
   ATP + D-fructose-1-phosphate <-> ADP + H+ + D-fructose-1,6-bisphosphate  (cytosol)
   Genes: cdc:CD196_2125

9. D-Fructose 1-phosphate D-glyceraldehyde-3-phosphate-lyase, EC 4.1.2.13
   D-fructose-1-phosphate <-> D-Glyceraldehyde + Glycerone-phosphate  (cytosol)
   Genes: cdc:CD196_2932 or cdc:CD196_0388

10. L-Fuculose-1-Phosphate Lactaldehyde-Lyase, EC 4.1.2.17
   L-Fuculose1-phosphate <-> L-Lactaldehyde + Glycerone-phosphate  (cytosol)
   Genes: cdf:CD630_00450 or cdf:CD630_22770

11. Protein-N(pai)-phosphohistidine:sugar N(pai)-phosphotransferase, EC 2.7.1.69
   D-Mannitol + Protein N-pros-phosphohistidine <-> 1-O-phosphonato-D-mannitol + Protein histidine  (cytosol)
   Genes: dat:HRM2_08670 or cdf:CD630_23320 or cdc:CD196_2177 or esx:ESOMN_v1c03080

12. Protein-N(pai)-phosphohistidine:sugar N(pai)-phosphotransferase, EC 2.7.1.69
   L-Sorbose + Protein N-pros-phosphohistidine <-> L-Sorbose 1P + Protein histidine  (cytosol)
   Genes: cdy:F3K33_23370

13. Protein-N(pai)-phosphohistidine:sugar N(pai)-phosphotransferase, EC 2.7.1.69
   Sorbitol + Protein N-pros-phosphohistidine <-> D-mannitol-1-phosphate + Protein histidine  (cytosol)
   Genes: cdc:CD196_0714 or cdf:CD630_07640 or pdc:CDIF630_00883 or cdf:CD630_24180 or cdf:CD630_24170 or pdc:CDIF630_00884 or cdf:CD630_24140

14. D-sorbitol-6-phosphate:NAD 2-oxidoreductase, EC 1.1.1.140
   NAD + D-mannitol-1-phosphate <-> NADH + H+ + D-fructose-6-phosphate  (cytosol)
   Genes: cdc:CD196_0715

15. D-Glucitol:NAD+ 2-oxidoreductase, EC 1.1.1.124, 1.1.1.138, 1.1.1.14
   Sorbitol + NAD <-> NADH + H+ + D-Fructose  (cytosol)
   Genes: cdc:CD196_2134 or cdf:CD630_23240 or cdf:CD630_04900 or cdf:CD630_23230

16. alpha-D-Glucose aldose-ketose-isomerase, EC 5.3.1.5
   ALPHA-D-GLUCOSE <-> D-Fructose  (cytosol)
   Genes: cdf:CD630_30640

17. Mannose-1-Phosphate Guanylyltransferase, EC 2.7.7.13
   D-Mannose1-phosphate + GTP -> GDP-mannose + PPi  (cytosol)
   Genes: ful:C4N20_04100 or pyn:PNA2_1456 or cdf:CD630_27790

18. L-fucose:NAD+ 1-oxidoreductase, EC 1.1.1.122
   L-Fucose + NAD <-> L-Fucono-1,5-lactone + NADH + H+  (cytosol)
   Genes: rxy:Rxyl_3006

19. D-Allose-6-Phosphate Aldose-Ketose-Isomerase, EC 5.3.1.-
   D-Allose 6-phosphate <-> Allulose 6-phosphate  (cytosol)
   Genes: cdf:CD630_23200 or cdf:CD630_34800 or hor:Hore_17930

Subsystem: Fructose and mannose metabolism